# Sulfur cycle - Yersinia pestis Pestoides F (biovar Antiqua)
KEGG pathway ypp01320
Organism: Yersinia pestis Pestoides F (biovar Antiqua) (Prokaryotes > Bacteria > Enterobacteria > Yersinia)
Genes are placed on KEGG's reference pathway by orthology. The organism may not use every step.
Class: Pathway map

[Assimilatory sulfate reduction, sulfate => H2S (module M00176, complete in this genome)]
Step 1: Sulfate => Adenylyl sulfate. ATP + Sulfate <=> Diphosphate + Adenylyl sulfate (R00529, EC 2.7.7.4). Catalysed by sulfate adenylyltransferase subunit 1: YPDSF_2995; sulfate adenylyltransferase subunit 2: YPDSF_2994.
Step 2: Adenylyl sulfate => 3'-Phosphoadenylyl sulfate. ATP + Adenylyl sulfate <=> ADP + 3'-Phosphoadenylyl sulfate (R00509, EC 2.7.1.25). Catalysed by adenylylsulfate kinase: YPDSF_2996.
Step 3: 3'-Phosphoadenylyl sulfate => Sulfite. Thioredoxin + 3'-Phosphoadenylyl sulfate <=> Thioredoxin disulfide + Sulfite + Adenosine 3',5'-bisphosphate (R02021, EC 1.8.4.8). Catalysed by phosphoadenosine phosphosulfate reductase: YPDSF_2989.
Step 4: Sulfite => Hydrogen sulfide. Hydrogen sulfide + 3 NADP+ + 3 H2O <=> Sulfite + 3 NADPH + 3 H+ (R00858, EC 1.8.1.2). Catalysed by sulfite reductase (NADPH) flavoprotein alpha-component: YPDSF_2987; sulfite reductase (NADPH) hemoprotein beta-component: YPDSF_2988.

[Further reactions]
* Hydrogen sulfide => L-Cysteine. O-Acetyl-L-serine + Hydrogen sulfide <=> L-Cysteine + Acetate (R00897, EC 2.5.1.47). Catalysed by cysteine synthase: YPDSF_2100, YPDSF_3761.

[Modules complete in this genome]
* Cysteine biosynthesis, serine => cysteine (M00021)
* Assimilatory sulfate reduction, sulfate => H2S (M00176)
